SRR9274671.asm1 (Gibbons-Lab/2021_microbiome_course_data): Purine metabolism
Organism: an organism or community that the file does not name
11 reactions and 9 genes.
The model file names no subsystems; reactions are grouped by the subsystem or pathway that their identifiers have in BiGG, VMH, KEGG or MetaCyc, so a group may be only a fragment of its pathway.

1. DGTP:pyruvate 2-O-phosphotransferase, cytosol, EC 2.7.1.40
   DGDP + H+ + Phosphoenolpyruvate => DGTP + Pyruvate  (cytosol)
   Genes: k141_44_31
   Rhea 30791, 30792; KEGG R01858; MetaNetX MNXR95613

2. ANTDR
   ATP + Reduced FMN => DATP + FMN C17H19N4O9P + H2O  (cytosol)
   Genes: k141_15_93

3. AP3S
   ADP + ATP + 4 H+ => P1,P3-Bis(5-adenosyl) triphosphate + Diphosphate  (cytosol)
   Genes: k141_49_5

4. TPHAP
   H2O + P1,P3-Bis(5-adenosyl) triphosphate => ADP + AMP + 5 H+  (cytosol)

5. Deoxyguanosine kinase, EC 2.7.1.113, 2.7.1.145, 2.7.1.74
   ATP + Deoxyguanosine => ADP + DGMP + H+  (cytosol)
   Genes: k141_64_37
   Rhea 19201, 19202; KEGG R01967; MetaNetX MNXR97323

6. GDPDPKE
   ATP + GTP + 6 H+ => AMP + PppGpp  (cytosol)
   Genes: k141_35_2 or k141_35_36

7. GDTPR
   H2O + PppGpp => 8 H+ + Phosphate + Guanosine 3',5'-bis(diphosphate)  (cytosol)
   Genes: k141_35_36 or k141_44_62

8. PPGPPDPE
   H2O + PppGpp => GTP + 7 H+ + Diphosphate  (cytosol)
   Genes: k141_35_2

9. Ribosylpyrimidine nucleosidase, EC 3.2.2.1, 3.2.2.8
   Guanosine + H2O => Guanine + D-Ribose  (cytosol)
   Genes: k141_40_51 or k141_64_67
   Rhea 30771, 30772; KEGG R01677; MetaNetX MNXR100392

10. RNTR2_2
   Reduced FMN + GTP => DGTP + FMN C17H19N4O9P + H2O  (cytosol)
   Genes: k141_15_93

11. DATP:pyruvate O2-phosphotransferase Purine metabolism EC:2.7.1.40
   DADP + H+ + Phosphoenolpyruvate => DATP + Pyruvate  (cytosol)
   Genes: k141_44_31
   Rhea 30727, 30728; KEGG R01138; MetaNetX MNXR97145

Genes: k141_44_31, k141_15_93, k141_49_5, k141_64_37, k141_35_2, k141_35_36, k141_44_62, k141_40_51, k141_64_67